gapfilled_cpd15533_c0 (C-CoMP-STC/GEM-mit1002): Nitrogen metabolism
Organism: an organism or community that the file does not name
6 reactions and 5 genes.
The model file names no subsystems; reactions are grouped by the subsystem or pathway that their identifiers have in BiGG, VMH, KEGG or MetaCyc, so a group may be only a fragment of its pathway.

1. carbonate hydro-lyase (carbon-dioxide-forming), EC 4.2.1.1
   H+ + H2CO3 <-> H2O + CO2  (cytosol)
   Genes: 1093

2. Cyanate C-N-lyase, EC 4.2.1.104
   H+ + H2CO3 + Cyanate <-> CO2 + Carbamate  (cytosol)
   Genes: 1465

3. carbamate hydro-lyase, EC 3.5.1.110, 4.2.1.104
   2 H+ + Carbamate -> CO2 + NH3  (cytosol)

4. Ammonia:ferredoxin oxidoreductase, EC 1.7.7.1
   2 H2O + NH3 + 6 Oxidizedferredoxin <-> 7 H+ + Nitrite + 6 Reducedferredoxin  (cytosol)

5. ammonium-hydroxide:NADP+ oxidoreductase, EC 1.6.6.-, 1.7.1.15, 1.7.1.4
   3 NADH + 5 H+ + Nitrite -> 2 H2O + 3 NAD + NH3  (cytosol)
   Genes: 681 and 679 and 680

6. Nitrite reductase (NAD(P)H), EC 1.7.1.4
   3 NADPH + 5 H+ + Nitrite -> 2 H2O + 3 NADP + NH3  (cytosol)
   Genes: 679 or 680